# Metabolic pathways - Bacillus anthracis Vollum (part 1 of 8)
KEGG pathway banv01100
Organism: Bacillus anthracis Vollum (Prokaryotes > Bacteria > Bacilli > Bacillus)
Genes are placed on KEGG's reference pathway by orthology. The organism may not use every step.
Class: Pathway map

[Fatty acid biosynthesis, elongation (module M00083, complete in this genome)]
(1) Acetyl-[acyl-carrier protein] + Malonyl-[acyl-carrier protein] <=> Acetoacetyl-[acp]. Acetyl-[acyl-carrier protein] + Malonyl-[acyl-carrier protein] <=> Acetoacetyl-[acp] + CO2 + Acyl-carrier protein (R04355, EC 2.3.1.179). Catalysed by 3-oxoacyl-[acyl-carrier-protein] synthase II: fabF (DJ46_23).
(2) Acetoacetyl-[acp] <=> (3R)-3-Hydroxybutanoyl-[acyl-carrier protein]. (3R)-3-Hydroxybutanoyl-[acyl-carrier protein] + NADP+ <=> Acetoacetyl-[acp] + NADPH + H+ (R04533, EC 1.1.1.100). Catalysed by 3-oxoacyl-[acyl-carrier protein] reductase: DJ46_1956, DJ46_2118, DJ46_2170, fabG (DJ46_2330), DJ46_2625, fabG (DJ46_2690), DJ46_3538, DJ46_4582, DJ46_657.
(3) (3R)-3-Hydroxybutanoyl-[acyl-carrier protein] <=> But-2-enoyl-[acyl-carrier protein]. (3R)-3-Hydroxybutanoyl-[acyl-carrier protein] <=> But-2-enoyl-[acyl-carrier protein] + H2O (R04428, EC 4.2.1.59). Catalysed by 3-hydroxyacyl-[acyl-carrier-protein] dehydratase: DJ46_1668, fabZ (DJ46_4161).
(4) But-2-enoyl-[acyl-carrier protein] <=> Butyryl-[acp]. Butyryl-[acp] + NAD+ <=> But-2-enoyl-[acyl-carrier protein] + NADH + H+ (R04429, EC 1.3.1.9). Catalysed by enoyl-[acyl-carrier protein] reductase I: fabI (DJ46_66). Alternatively: Butyryl-[acp] + NADP+ <=> But-2-enoyl-[acyl-carrier protein] + NADPH + H+ (R04430, EC 1.3.1.10). Catalysed by enoyl-[acyl-carrier protein] reductase I: fabI.
(5) Butyryl-[acp] + Malonyl-[acyl-carrier protein] <=> 3-Oxohexanoyl-[acp]. Butyryl-[acp] + Malonyl-[acyl-carrier protein] <=> 3-Oxohexanoyl-[acp] + CO2 + Acyl-carrier protein (R04952, EC 2.3.1.179). Catalysed by 3-oxoacyl-[acyl-carrier-protein] synthase II: fabF.
(6) 3-Oxohexanoyl-[acp] <=> (3R)-3-Hydroxyhexanoyl-[acyl-carrier protein]. (3R)-3-Hydroxyhexanoyl-[acyl-carrier protein] + NADP+ <=> 3-Oxohexanoyl-[acp] + NADPH + H+ (R04953, EC 1.1.1.100). Catalysed by 3-oxoacyl-[acyl-carrier protein] reductase: DJ46_1956, DJ46_2118, DJ46_2170, fabG, DJ46_2625, DJ46_3538, DJ46_4582, DJ46_657.
(7) (3R)-3-Hydroxyhexanoyl-[acyl-carrier protein] <=> trans-Hex-2-enoyl-[acp]. (3R)-3-Hydroxyhexanoyl-[acyl-carrier protein] <=> trans-Hex-2-enoyl-[acp] + H2O (R04954, EC 4.2.1.59). Catalysed by 3-hydroxyacyl-[acyl-carrier-protein] dehydratase: DJ46_1668, fabZ.
(8) trans-Hex-2-enoyl-[acp] <=> Hexanoyl-[acp]. Hexanoyl-[acp] + NAD+ <=> trans-Hex-2-enoyl-[acp] + NADH + H+ (R04955, EC 1.3.1.9). Catalysed by enoyl-[acyl-carrier protein] reductase I: fabI. Alternatively: Hexanoyl-[acp] + NADP+ <=> trans-Hex-2-enoyl-[acp] + NADPH + H+ (R04956, EC 1.3.1.10). Catalysed by enoyl-[acyl-carrier protein] reductase I: fabI.
(9) Hexanoyl-[acp] + Malonyl-[acyl-carrier protein] <=> 3-Oxooctanoyl-[acp]. Hexanoyl-[acp] + Malonyl-[acyl-carrier protein] <=> 3-Oxooctanoyl-[acp] + CO2 + Acyl-carrier protein (R04957, EC 2.3.1.179). Catalysed by 3-oxoacyl-[acyl-carrier-protein] synthase II: fabF.
(10) 3-Oxooctanoyl-[acp] <=> (3R)-3-Hydroxyoctanoyl-[acyl-carrier protein]. (3R)-3-Hydroxyoctanoyl-[acyl-carrier protein] + NADP+ <=> 3-Oxooctanoyl-[acp] + NADPH + H+ (R04536, EC 1.1.1.100). Catalysed by 3-oxoacyl-[acyl-carrier protein] reductase: DJ46_1956, DJ46_2118, DJ46_2170, fabG, DJ46_2625, DJ46_3538, DJ46_4582, DJ46_657.
(11) (3R)-3-Hydroxyoctanoyl-[acyl-carrier protein] <=> trans-Oct-2-enoyl-[acp]. (3R)-3-Hydroxyoctanoyl-[acyl-carrier protein] <=> trans-Oct-2-enoyl-[acp] + H2O (R04537, EC 4.2.1.59). Catalysed by 3-hydroxyacyl-[acyl-carrier-protein] dehydratase: DJ46_1668, fabZ.
(12) trans-Oct-2-enoyl-[acp] <=> Octanoyl-[acp]. Octanoyl-[acp] + NAD+ <=> trans-Oct-2-enoyl-[acp] + NADH + H+ (R04958, EC 1.3.1.9). Catalysed by enoyl-[acyl-carrier protein] reductase I: fabI. Alternatively: Octanoyl-[acp] + NADP+ <=> trans-Oct-2-enoyl-[acp] + NADPH + H+ (R04959, EC 1.3.1.10). Catalysed by enoyl-[acyl-carrier protein] reductase I: fabI.
(13) Octanoyl-[acp] + Malonyl-[acyl-carrier protein] <=> 3-Oxodecanoyl-[acp]. Octanoyl-[acp] + Malonyl-[acyl-carrier protein] <=> 3-Oxodecanoyl-[acp] + CO2 + Acyl-carrier protein (R04960, EC 2.3.1.179). Catalysed by 3-oxoacyl-[acyl-carrier-protein] synthase II: fabF.
(14) 3-Oxodecanoyl-[acp] <=> (3R)-3-Hydroxydecanoyl-[acyl-carrier protein]. (3R)-3-Hydroxydecanoyl-[acyl-carrier protein] + NADP+ <=> 3-Oxodecanoyl-[acp] + NADPH (R04534, EC 1.1.1.100). Catalysed by 3-oxoacyl-[acyl-carrier protein] reductase: DJ46_1956, DJ46_2118, DJ46_2170, fabG, DJ46_2625, DJ46_3538, DJ46_4582, DJ46_657.
(15) (3R)-3-Hydroxydecanoyl-[acyl-carrier protein] <=> trans-Dec-2-enoyl-[acp]. (3R)-3-Hydroxydecanoyl-[acyl-carrier protein] <=> trans-Dec-2-enoyl-[acp] + H2O (R04535, EC 4.2.1.59). Catalysed by 3-hydroxyacyl-[acyl-carrier-protein] dehydratase: DJ46_1668, fabZ.
(16) trans-Dec-2-enoyl-[acp] <=> Decanoyl-[acp]. Decanoyl-[acp] + NAD+ <=> trans-Dec-2-enoyl-[acp] + NADH + H+ (R04961, EC 1.3.1.9). Catalysed by enoyl-[acyl-carrier protein] reductase I: fabI. Alternatively: Decanoyl-[acp] + NADP+ <=> trans-Dec-2-enoyl-[acp] + NADPH + H+ (R04962, EC 1.3.1.10). Catalysed by enoyl-[acyl-carrier protein] reductase I: fabI.
(17) Decanoyl-[acp] + Malonyl-[acyl-carrier protein] <=> 3-Oxododecanoyl-[acp]. Decanoyl-[acp] + Malonyl-[acyl-carrier protein] <=> 3-Oxododecanoyl-[acp] + CO2 + Acyl-carrier protein (R04963, EC 2.3.1.179). Catalysed by 3-oxoacyl-[acyl-carrier-protein] synthase II: fabF.
(18) 3-Oxododecanoyl-[acp] <=> (3R)-3-Hydroxydodecanoyl-[acyl-carrier protein]. (3R)-3-Hydroxydodecanoyl-[acyl-carrier protein] + NADP+ <=> 3-Oxododecanoyl-[acp] + NADPH + H+ (R04964, EC 1.1.1.100). Catalysed by 3-oxoacyl-[acyl-carrier protein] reductase: DJ46_1956, DJ46_2118, DJ46_2170, fabG, DJ46_2625, DJ46_3538, DJ46_4582, DJ46_657.
(19) (3R)-3-Hydroxydodecanoyl-[acyl-carrier protein] <=> trans-Dodec-2-enoyl-[acp]. (3R)-3-Hydroxydodecanoyl-[acyl-carrier protein] <=> trans-Dodec-2-enoyl-[acp] + H2O (R04965, EC 4.2.1.59). Catalysed by 3-hydroxyacyl-[acyl-carrier-protein] dehydratase: DJ46_1668, fabZ.
(20) trans-Dodec-2-enoyl-[acp] <=> Dodecanoyl-[acyl-carrier protein]. Dodecanoyl-[acyl-carrier protein] + NAD+ <=> trans-Dodec-2-enoyl-[acp] + NADH + H+ (R04724, EC 1.3.1.9). Catalysed by enoyl-[acyl-carrier protein] reductase I: fabI. Alternatively: Dodecanoyl-[acyl-carrier protein] + NADP+ <=> trans-Dodec-2-enoyl-[acp] + NADPH + H+ (R04725, EC 1.3.1.10). Catalysed by enoyl-[acyl-carrier protein] reductase I: fabI.
(21) Dodecanoyl-[acyl-carrier protein] + Malonyl-[acyl-carrier protein] <=> 3-Oxotetradecanoyl-[acp]. Dodecanoyl-[acyl-carrier protein] + Malonyl-[acyl-carrier protein] <=> 3-Oxotetradecanoyl-[acp] + CO2 + Acyl-carrier protein (R04726, EC 2.3.1.179). Catalysed by 3-oxoacyl-[acyl-carrier-protein] synthase II: fabF.
(22) 3-Oxotetradecanoyl-[acp] <=> (3R)-3-Hydroxytetradecanoyl-[acyl-carrier protein]. (3R)-3-Hydroxytetradecanoyl-[acyl-carrier protein] + NADP+ <=> 3-Oxotetradecanoyl-[acp] + NADPH + H+ (R04566, EC 1.1.1.100). Catalysed by 3-oxoacyl-[acyl-carrier protein] reductase: DJ46_1956, DJ46_2118, DJ46_2170, fabG, DJ46_2625, DJ46_3538, DJ46_4582, DJ46_657.
(23) (3R)-3-Hydroxytetradecanoyl-[acyl-carrier protein] <=> trans-Tetradec-2-enoyl-[acp]. (3R)-3-Hydroxytetradecanoyl-[acyl-carrier protein] <=> trans-Tetradec-2-enoyl-[acp] + H2O (R04568, EC 4.2.1.59). Catalysed by 3-hydroxyacyl-[acyl-carrier-protein] dehydratase: DJ46_1668, fabZ.
(24) trans-Tetradec-2-enoyl-[acp] <=> Tetradecanoyl-[acp]. Tetradecanoyl-[acp] + NAD+ <=> trans-Tetradec-2-enoyl-[acp] + NADH + H+ (R04966, EC 1.3.1.9). Catalysed by enoyl-[acyl-carrier protein] reductase I: fabI. Alternatively: Tetradecanoyl-[acp] + NADP+ <=> trans-Tetradec-2-enoyl-[acp] + NADPH + H+ (R04967, EC 1.3.1.10). Catalysed by enoyl-[acyl-carrier protein] reductase I: fabI.
(25) Tetradecanoyl-[acp] + Malonyl-[acyl-carrier protein] <=> 3-Oxohexadecanoyl-[acp]. Tetradecanoyl-[acp] + Malonyl-[acyl-carrier protein] <=> 3-Oxohexadecanoyl-[acp] + CO2 + Acyl-carrier protein (R04968, EC 2.3.1.179). Catalysed by 3-oxoacyl-[acyl-carrier-protein] synthase II: fabF.
(26) 3-Oxohexadecanoyl-[acp] <=> (3R)-3-Hydroxypalmitoyl-[acyl-carrier protein]. (3R)-3-Hydroxypalmitoyl-[acyl-carrier protein] + NADP+ <=> 3-Oxohexadecanoyl-[acp] + NADPH + H+ (R04543, EC 1.1.1.100). Catalysed by 3-oxoacyl-[acyl-carrier protein] reductase: DJ46_1956, DJ46_2118, DJ46_2170, fabG, DJ46_2625, DJ46_3538, DJ46_4582, DJ46_657.
(27) (3R)-3-Hydroxypalmitoyl-[acyl-carrier protein] <=> trans-Hexadec-2-enoyl-[acp]. (3R)-3-Hydroxypalmitoyl-[acyl-carrier protein] <=> trans-Hexadec-2-enoyl-[acp] + H2O (R04544, EC 4.2.1.59). Catalysed by 3-hydroxyacyl-[acyl-carrier-protein] dehydratase: DJ46_1668, fabZ.
(28) trans-Hexadec-2-enoyl-[acp] <=> Hexadecanoyl-[acp]. Hexadecanoyl-[acp] + NAD+ <=> trans-Hexadec-2-enoyl-[acp] + NADH + H+ (R04969, EC 1.3.1.9). Catalysed by enoyl-[acyl-carrier protein] reductase I: fabI. Alternatively: Hexadecanoyl-[acp] + NADP+ <=> trans-Hexadec-2-enoyl-[acp] + NADPH + H+ (R04970, EC 1.3.1.10). Catalysed by enoyl-[acyl-carrier protein] reductase I: fabI.

[Citrate cycle (TCA cycle, Krebs cycle) (module M00009, complete in this genome)]
(1) Acetyl-CoA + Oxaloacetate <=> Citrate. Citrate + CoA <=> Acetyl-CoA + H2O + Oxaloacetate (R00351, EC 2.3.3.1, 2.3.3.5). Catalysed by citrate synthase: mmgD (DJ46_1141), citZ (DJ46_3505).
(2) Citrate <=> Isocitrate. Citrate <=> cis-Aconitate + H2O (R01325, EC 4.2.1.3). Catalysed by aconitate hydratase: acnA (DJ46_2390). Then: Isocitrate <=> cis-Aconitate + H2O (R01900, EC 4.2.1.3). Catalysed by aconitate hydratase: acnA. Alternatively: Citrate <=> Isocitrate (R01324, EC 4.2.1.3). Catalysed by aconitate hydratase: acnA.
(3) Isocitrate <=> 2-Oxoglutarate. Isocitrate + NADP+ <=> Oxalosuccinate + NADPH + H+ (R01899, EC 1.1.1.42). Catalysed by isocitrate dehydrogenase: icd (DJ46_3504). Then: Oxalosuccinate <=> 2-Oxoglutarate + CO2 (R00268, EC 1.1.1.42). Catalysed by isocitrate dehydrogenase: icd. Alternatively: Isocitrate + NADP+ <=> 2-Oxoglutarate + CO2 + NADPH + H+ (R00267, EC 1.1.1.42). Catalysed by isocitrate dehydrogenase: icd.
(4) 2-Oxoglutarate + Enzyme N6-(lipoyl)lysine => [Dihydrolipoyllysine-residue succinyltransferase] S-succinyldihydrolipoyllysine. 2-Oxoglutarate + Thiamin diphosphate <=> 3-Carboxy-1-hydroxypropyl-ThPP + CO2 (R00621, EC 1.2.4.2). Catalysed by 2-oxoglutarate dehydrogenase E1 component: sucA (DJ46_100). Then: 3-Carboxy-1-hydroxypropyl-ThPP + Enzyme N6-(lipoyl)lysine <=> [Dihydrolipoyllysine-residue succinyltransferase] S-succinyldihydrolipoyllysine + Thiamin diphosphate (R03316, EC 1.2.4.2). Catalysed by 2-oxoglutarate dehydrogenase E1 component: sucA. Alternatively: 2-Oxoglutarate + Enzyme N6-(lipoyl)lysine <=> [Dihydrolipoyllysine-residue succinyltransferase] S-succinyldihydrolipoyllysine + CO2 (R01700, EC 1.2.4.2). Catalysed by 2-oxoglutarate dehydrogenase E1 component: sucA.
(5) [Dihydrolipoyllysine-residue succinyltransferase] S-succinyldihydrolipoyllysine => Succinyl-CoA + Enzyme N6-(dihydrolipoyl)lysine. Succinyl-CoA + Enzyme N6-(dihydrolipoyl)lysine <=> CoA + [Dihydrolipoyllysine-residue succinyltransferase] S-succinyldihydrolipoyllysine (R02570, EC 2.3.1.61). Catalysed by 2-oxoglutarate dehydrogenase E2 component (dihydrolipoamide succinyltransferase): sucB (DJ46_99).
(6) Enzyme N6-(dihydrolipoyl)lysine <=> Enzyme N6-(lipoyl)lysine. Enzyme N6-(dihydrolipoyl)lysine + NAD+ <=> Enzyme N6-(lipoyl)lysine + NADH + H+ (R07618, EC 1.8.1.4). Catalysed by dihydrolipoyl dehydrogenase: lpdA (DJ46_1550), lpdA (DJ46_2878), lpdA (DJ46_3071).
Alternative to steps 4-5: 2-Oxoglutarate <=> Succinyl-CoA. 2 Reduced ferredoxin + Succinyl-CoA + CO2 + 2 H+ <=> 2 Oxidized ferredoxin + 2-Oxoglutarate + CoA (R01197, EC 1.2.7.11, 1.2.7.3). Catalysed by 2-oxoglutarate/2-oxoacid ferredoxin oxidoreductase subunit alpha: DJ46_2613; 2-oxoglutarate/2-oxoacid ferredoxin oxidoreductase subunit beta: DJ46_2612.
(7) Succinyl-CoA <=> Succinate. ATP + Succinate + CoA <=> ADP + Orthophosphate + Succinyl-CoA (R00405, EC 6.2.1.5). Catalysed by succinyl-CoA synthetase alpha subunit: sucD (DJ46_2674); succinyl-CoA synthetase beta subunit: sucC (DJ46_2675). Alternatively: Succinyl-CoA + Acetate <=> Acetyl-CoA + Succinate (R10343, EC 2.8.3.18). Catalysed by succinyl-CoA:acetate CoA-transferase: DJ46_672.
(8) Succinate <=> Fumarate. Quinone + Succinate <=> Hydroquinone + Fumarate (R02164, EC 1.3.5.1). Catalysed by succinate dehydrogenase flavoprotein subunit: sdhA (DJ46_3425); succinate dehydrogenase iron-sulfur subunit: DJ46_3424; succinate dehydrogenase cytochrome b subunit: sdhC (DJ46_3426).
(9) Fumarate <=> (S)-Malate. (S)-Malate <=> Fumarate + H2O (R01082, EC 4.2.1.2). Catalysed by fumarate hydratase, class I: DJ46_4864; fumarate hydratase, class II: fumC (DJ46_581).
(10) (S)-Malate <=> Oxaloacetate. (S)-Malate + NAD+ <=> Oxaloacetate + NADH + H+ (R00342, EC 1.1.1.37). Catalysed by malate dehydrogenase: mdh (DJ46_3503). Alternatively: (S)-Malate + Quinone <=> Oxaloacetate + Hydroquinone (R00361, EC 1.1.5.4). Catalysed by malate dehydrogenase (quinone): mqo (DJ46_1736).

[Tetrahydrofolate biosynthesis, GTP => THF (module M00126, complete in this genome)]
(1) GTP <=> Formamidopyrimidine nucleoside triphosphate. GTP + H2O <=> Formamidopyrimidine nucleoside triphosphate (R00428, EC 3.5.4.16). Catalysed by GTP cyclohydrolase IA: folE (DJ46_354).
(2) Formamidopyrimidine nucleoside triphosphate <=> 2,5-Diaminopyrimidine nucleoside triphosphate. Formamidopyrimidine nucleoside triphosphate + H2O <=> 2,5-Diaminopyrimidine nucleoside triphosphate + Formate (R05046, EC 3.5.4.16). Catalysed by GTP cyclohydrolase IA: folE.
(3) 2,5-Diaminopyrimidine nucleoside triphosphate <=> 2,5-Diamino-6-(5'-triphosphoryl-3',4'-trihydroxy-2'-oxopentyl)-amino-4-oxopyrimidine (R05048, EC 3.5.4.16). Catalysed by GTP cyclohydrolase IA: folE.
(4) 2,5-Diamino-6-(5'-triphosphoryl-3',4'-trihydroxy-2'-oxopentyl)-amino-4-oxopyrimidine <=> 7,8-Dihydroneopterin 3'-triphosphate. 7,8-Dihydroneopterin 3'-triphosphate + H2O <=> 2,5-Diamino-6-(5'-triphosphoryl-3',4'-trihydroxy-2'-oxopentyl)-amino-4-oxopyrimidine (R04639, EC 3.5.4.16). Catalysed by GTP cyclohydrolase IA: folE.
(5) 7,8-Dihydroneopterin 3'-triphosphate <=> Dihydroneopterin phosphate. 7,8-Dihydroneopterin 3'-triphosphate + H2O <=> Dihydroneopterin phosphate + Diphosphate (R04638, EC 3.6.1.67). Catalysed by dihydroneopterin triphosphate diphosphatase: DJ46_1493.
(6) Dihydroneopterin phosphate <=> 7,8-Dihydroneopterin. Reaction R04621. No gene is listed for this step.
Alternative to steps 5-6: 7,8-Dihydroneopterin 3'-triphosphate <=> 7,8-Dihydroneopterin. 7,8-Dihydroneopterin 3'-triphosphate + 3 H2O <=> 7,8-Dihydroneopterin + 3 Orthophosphate (R04620, EC 3.1.3.1). Catalysed by alkaline phosphatase: DJ46_1762, phoB (DJ46_3252).
(7) 7,8-Dihydroneopterin <=> 6-(Hydroxymethyl)-7,8-dihydropterin. 7,8-Dihydroneopterin <=> Glycolaldehyde + 6-(Hydroxymethyl)-7,8-dihydropterin (R03504, EC 4.1.2.25). Catalysed by 7,8-dihydroneopterin aldolase/epimerase/oxygenase: folB (DJ46_4467).
(8) 6-(Hydroxymethyl)-7,8-dihydropterin <=> 6-Hydroxymethyl-7,8-dihydropterin diphosphate. ATP + 6-(Hydroxymethyl)-7,8-dihydropterin <=> AMP + 6-Hydroxymethyl-7,8-dihydropterin diphosphate (R03503, EC 2.7.6.3). Catalysed by 2-amino-4-hydroxy-6-hydroxymethyldihydropteridine diphosphokinase: folK (DJ46_4468).
(9) From the product of step 7: 6-(Hydroxymethyl)-7,8-dihydropterin <=> Dihydropteroate. 6-(Hydroxymethyl)-7,8-dihydropterin + 4-Aminobenzoate <=> Dihydropteroate + H2O (R03066, EC 2.5.1.15). Catalysed by dihydropteroate synthase: folP (DJ46_4466).
(10) From the product of step 8: 6-Hydroxymethyl-7,8-dihydropterin diphosphate <=> Dihydropteroate. 6-Hydroxymethyl-7,8-dihydropterin diphosphate + 4-Aminobenzoate <=> Diphosphate + Dihydropteroate (R03067, EC 2.5.1.15). Catalysed by dihydropteroate synthase: folP.
(11) Dihydropteroate <=> Dihydrofolate. ATP + Dihydropteroate + L-Glutamate <=> ADP + Orthophosphate + Dihydrofolate (R02237, EC 6.3.2.12, 6.3.2.17). Catalysed by dihydrofolate synthase / folylpolyglutamate synthase: folC (DJ46_3363).
(12) Dihydrofolate <=> Tetrahydrofolate. Tetrahydrofolate + NAD+ <=> Dihydrofolate + NADH + H+ (R00936, EC 1.5.1.3). Catalysed by dihydrofolate reductase: dfrD (DJ46_1035). Alternatively: Tetrahydrofolate + NADP+ <=> Dihydrofolate + NADPH + H+ (R00939, EC 1.5.1.3). Catalysed by dihydrofolate reductase: dfrD.

[Pentose phosphate pathway (Pentose phosphate cycle) (module M00004, complete in this genome)]
(1) beta-D-Glucose 6-phosphate <=> D-Glucono-1,5-lactone 6-phosphate. beta-D-Glucose 6-phosphate + NADP+ <=> D-Glucono-1,5-lactone 6-phosphate + NADPH + H+ (R02736, EC 1.1.1.363, 1.1.1.49). Catalysed by glucose-6-phosphate 1-dehydrogenase: zwf (DJ46_2164). Alternatively: beta-D-Glucose 6-phosphate + NAD+ <=> D-Glucono-1,5-lactone 6-phosphate + NADH + H+ (R10907, EC 1.1.1.363). Catalysed by glucose-6-phosphate 1-dehydrogenase: zwf.
(2) D-Glucono-1,5-lactone 6-phosphate <=> 6-Phospho-D-gluconate. D-Glucono-1,5-lactone 6-phosphate + H2O <=> 6-Phospho-D-gluconate (R02035, EC 3.1.1.31). Catalysed by 6-phosphogluconolactonase: DJ46_2158.
(3) 6-Phospho-D-gluconate <=> D-Ribulose 5-phosphate. 6-Phospho-D-gluconate + NADP+ <=> D-Ribulose 5-phosphate + CO2 + NADPH + H+ (R01528, EC 1.1.1.44). Catalysed by 6-phosphogluconate dehydrogenase: gnd (DJ46_2162), gnd (DJ46_4573). Alternatively: 6-Phospho-D-gluconate + NAD+ <=> D-Ribulose 5-phosphate + CO2 + NADH + H+ (R10221, EC 1.1.1.343). Catalysed by 6-phosphogluconate dehydrogenase: gnd.
(4) D-Ribulose 5-phosphate <=> D-Xylulose 5-phosphate (R01529, EC 5.1.3.1). Catalysed by ribulose-phosphate 3-epimerase: rpe (DJ46_2699).
(5) From the product of step 3: D-Ribulose 5-phosphate <=> D-Ribose 5-phosphate. D-Ribose 5-phosphate <=> D-Ribulose 5-phosphate (R01056, EC 5.3.1.6). Catalysed by ribose 5-phosphate isomerase A: rpiA (DJ46_1568); ribose 5-phosphate isomerase B: rpiB (DJ46_4212).
(6) D-Ribose 5-phosphate + D-Xylulose 5-phosphate <=> Sedoheptulose 7-phosphate + D-Glyceraldehyde 3-phosphate. Sedoheptulose 7-phosphate + D-Glyceraldehyde 3-phosphate <=> D-Ribose 5-phosphate + D-Xylulose 5-phosphate (R01641, EC 2.2.1.1). Catalysed by transketolase: tkt (DJ46_2163), tkt (DJ46_2454).
(7) Sedoheptulose 7-phosphate + D-Glyceraldehyde 3-phosphate <=> D-Erythrose 4-phosphate + D-Fructose 6-phosphate (R08575, EC 2.2.1.2). Catalysed by transaldolase: fsa (DJ46_2161), fsa (DJ46_5129).
(8) D-Erythrose 4-phosphate + D-Xylulose 5-phosphate <=> D-Fructose 6-phosphate + D-Glyceraldehyde 3-phosphate. D-Fructose 6-phosphate + D-Glyceraldehyde 3-phosphate <=> D-Erythrose 4-phosphate + D-Xylulose 5-phosphate (R01067, EC 2.2.1.1). Catalysed by transketolase: tkt.
(9) D-Fructose 6-phosphate <=> alpha-D-Glucose 6-phosphate. alpha-D-Glucose 6-phosphate <=> D-Fructose 6-phosphate (R13199, EC 5.3.1.9). Catalysed by glucose-6-phosphate isomerase: pgi (DJ46_3812).
(10) alpha-D-Glucose 6-phosphate <=> beta-D-Glucose 6-phosphate (R02739, EC 5.3.1.9). Catalysed by glucose-6-phosphate isomerase: pgi.

[Valine/isoleucine biosynthesis, pyruvate => valine / 2-oxobutanoate => isoleucine (module M00019, complete in this genome)]
(1) Pyruvate <=> (S)-2-Acetolactate. (S)-2-Acetolactate + CO2 <=> 2 Pyruvate (R00226, EC 2.2.1.6). Catalysed by acetolactate synthase I/II/III large subunit: ilvB (DJ46_242), alsS (DJ46_5338), ilvB (DJ46_659); acetolactate synthase I/III small subunit: ilvN (DJ46_243), DJ46_660.
(2) (S)-2-Acetolactate <=> 3-Hydroxy-3-methyl-2-oxobutanoic acid (R05071, EC 1.1.1.86). Catalysed by ketol-acid reductoisomerase: ilvC (DJ46_244), ilvC (DJ46_661).
(3) 3-Hydroxy-3-methyl-2-oxobutanoic acid => (R)-2,3-Dihydroxy-3-methylbutanoate. (R)-2,3-Dihydroxy-3-methylbutanoate + NADP+ <=> 3-Hydroxy-3-methyl-2-oxobutanoic acid + NADPH + H+ (R04440, EC 1.1.1.86). Catalysed by ketol-acid reductoisomerase: ilvC.
Alternative to steps 2-3: (S)-2-Acetolactate => (R)-2,3-Dihydroxy-3-methylbutanoate. (R)-2,3-Dihydroxy-3-methylbutanoate + NADP+ <=> (S)-2-Acetolactate + NADPH + H+ (R04439, EC 1.1.1.86). Catalysed by ketol-acid reductoisomerase: ilvC.
(4) (R)-2,3-Dihydroxy-3-methylbutanoate <=> 3-Methyl-2-oxobutanoic acid. (R)-2,3-Dihydroxy-3-methylbutanoate <=> 3-Methyl-2-oxobutanoic acid + H2O (R04441, EC 4.2.1.9). Catalysed by dihydroxy-acid dehydratase: ilvD (DJ46_662).
(5) 3-Methyl-2-oxobutanoic acid <=> L-Valine. L-Valine + 2-Oxoglutarate <=> 3-Methyl-2-oxobutanoic acid + L-Glutamate (R01214, EC 2.6.1.42). Catalysed by branched-chain amino acid aminotransferase: ilvE (DJ46_241), ilvE (DJ46_658).
(6) New starting compound: 2-Oxobutanoate <=> (S)-2-Aceto-2-hydroxybutanoate. Pyruvate + 2-Oxobutanoate <=> (S)-2-Aceto-2-hydroxybutanoate + CO2 (R08648, EC 2.2.1.6). Catalysed by acetolactate synthase I/II/III large subunit: ilvB, alsS; acetolactate synthase I/III small subunit: ilvN, DJ46_660.
(7) (S)-2-Aceto-2-hydroxybutanoate <=> (R)-3-Hydroxy-3-methyl-2-oxopentanoate (R05069, EC 1.1.1.86). Catalysed by ketol-acid reductoisomerase: ilvC.
(8) (R)-3-Hydroxy-3-methyl-2-oxopentanoate => (R)-2,3-Dihydroxy-3-methylpentanoate. (R)-2,3-Dihydroxy-3-methylpentanoate + NADP+ <=> (R)-3-Hydroxy-3-methyl-2-oxopentanoate + NADPH + H+ (R05068, EC 1.1.1.86). Catalysed by ketol-acid reductoisomerase: ilvC.
(9) (R)-2,3-Dihydroxy-3-methylpentanoate <=> (S)-3-Methyl-2-oxopentanoic acid. (R)-2,3-Dihydroxy-3-methylpentanoate <=> (S)-3-Methyl-2-oxopentanoic acid + H2O (R05070, EC 4.2.1.9). Catalysed by dihydroxy-acid dehydratase: ilvD.
(10) (S)-3-Methyl-2-oxopentanoic acid <=> L-Isoleucine. L-Isoleucine + 2-Oxoglutarate <=> (S)-3-Methyl-2-oxopentanoic acid + L-Glutamate (R02199, EC 2.6.1.42). Catalysed by branched-chain amino acid aminotransferase: ilvE.

[De novo purine biosynthesis, PRPP + glutamine => IMP (module M00048, complete in this genome)]
(1) 5-Phospho-alpha-D-ribose 1-diphosphate + L-Glutamine <=> 5-Phosphoribosylamine. 5-Phosphoribosylamine + Diphosphate + L-Glutamate <=> L-Glutamine + 5-Phospho-alpha-D-ribose 1-diphosphate + H2O (R01072, EC 2.4.2.14). Catalysed by amidophosphoribosyltransferase: purF (DJ46_4731).
(2) 5-Phosphoribosylamine <=> 5'-Phosphoribosylglycinamide. ATP + 5-Phosphoribosylamine + Glycine <=> ADP + Orthophosphate + 5'-Phosphoribosylglycinamide (R04144, EC 6.3.4.13). Catalysed by phosphoribosylamine---glycine ligase: DJ46_4736.
(3) 5'-Phosphoribosylglycinamide <=> 5'-Phosphoribosyl-N-formylglycinamide. 10-Formyltetrahydrofolate + 5'-Phosphoribosylglycinamide <=> Tetrahydrofolate + 5'-Phosphoribosyl-N-formylglycinamide (R04325, EC 2.1.2.2). Catalysed by phosphoribosylglycinamide formyltransferase 1: purN (DJ46_4734).
(4) 5'-Phosphoribosyl-N-formylglycinamide <=> 2-(Formamido)-N1-(5'-phosphoribosyl)acetamidine. ATP + 5'-Phosphoribosyl-N-formylglycinamide + L-Glutamine + H2O <=> ADP + Orthophosphate + 2-(Formamido)-N1-(5'-phosphoribosyl)acetamidine + L-Glutamate (R04463, EC 6.3.5.3). Catalysed by phosphoribosylformylglycinamidine synthase subunit PurS: purS (DJ46_4728); phosphoribosylformylglycinamidine synthase subunit PurQ / glutaminase: purQ (DJ46_4729); phosphoribosylformylglycinamidine synthase subunit PurL: purL (DJ46_4730).
(5) 2-(Formamido)-N1-(5'-phosphoribosyl)acetamidine <=> Aminoimidazole ribotide. ATP + 2-(Formamido)-N1-(5'-phosphoribosyl)acetamidine <=> ADP + Orthophosphate + Aminoimidazole ribotide (R04208, EC 6.3.3.1). Catalysed by phosphoribosylformylglycinamidine cyclo-ligase: purM (DJ46_4732).
(6) Aminoimidazole ribotide <=> 5-Carboxyamino-1-(5-phospho-D-ribosyl)imidazole. ATP + Aminoimidazole ribotide + HCO3- <=> ADP + Orthophosphate + 5-Carboxyamino-1-(5-phospho-D-ribosyl)imidazole (R07404, EC 6.3.4.18). Catalysed by 5-(carboxyamino)imidazole ribonucleotide synthase: purK (DJ46_4725).
(7) 5-Carboxyamino-1-(5-phospho-D-ribosyl)imidazole <=> 1-(5-Phospho-D-ribosyl)-5-amino-4-imidazolecarboxylate (R07405, EC 5.4.99.18). Catalysed by 5-(carboxyamino)imidazole ribonucleotide mutase: purE (DJ46_4724).
(8) 1-(5-Phospho-D-ribosyl)-5-amino-4-imidazolecarboxylate <=> 1-(5'-Phosphoribosyl)-5-amino-4-(N-succinocarboxamide)-imidazole. ATP + 1-(5-Phospho-D-ribosyl)-5-amino-4-imidazolecarboxylate + L-Aspartate <=> ADP + Orthophosphate + 1-(5'-Phosphoribosyl)-5-amino-4-(N-succinocarboxamide)-imidazole (R04591, EC 6.3.2.6). Catalysed by phosphoribosylaminoimidazole-succinocarboxamide synthase: purC (DJ46_4727).
(9) 1-(5'-Phosphoribosyl)-5-amino-4-(N-succinocarboxamide)-imidazole <=> 1-(5'-Phosphoribosyl)-5-amino-4-imidazolecarboxamide. 1-(5'-Phosphoribosyl)-5-amino-4-(N-succinocarboxamide)-imidazole <=> Fumarate + 1-(5'-Phosphoribosyl)-5-amino-4-imidazolecarboxamide (R04559, EC 4.3.2.2). Catalysed by adenylosuccinate lyase: purB (DJ46_4726).
(10) 1-(5'-Phosphoribosyl)-5-amino-4-imidazolecarboxamide <=> 1-(5'-Phosphoribosyl)-5-formamido-4-imidazolecarboxamide. 10-Formyltetrahydrofolate + 1-(5'-Phosphoribosyl)-5-amino-4-imidazolecarboxamide <=> Tetrahydrofolate + 1-(5'-Phosphoribosyl)-5-formamido-4-imidazolecarboxamide (R04560, EC 2.1.2.3). Catalysed by phosphoribosylaminoimidazolecarboxamide formyltransferase / IMP cyclohydrolase: purH (DJ46_4735).
(11) 1-(5'-Phosphoribosyl)-5-formamido-4-imidazolecarboxamide <=> IMP. IMP + H2O <=> 1-(5'-Phosphoribosyl)-5-formamido-4-imidazolecarboxamide (R01127, EC 3.5.4.10). Catalysed by phosphoribosylaminoimidazolecarboxamide formyltransferase / IMP cyclohydrolase: purH.

[Methionine salvage pathway (module M00034, complete in this genome)]
(1) L-Methionine <=> S-Adenosyl-L-methionine. Orthophosphate + Diphosphate + S-Adenosyl-L-methionine <=> ATP + L-Methionine + H2O (R00177, EC 2.5.1.6). Catalysed by S-adenosylmethionine synthetase: metK (DJ46_3678).
(2) S-Adenosyl-L-methionine <=> S-Adenosylmethioninamine. S-Adenosyl-L-methionine + H+ <=> S-Adenosylmethioninamine + CO2 (R00178, EC 4.1.1.50). Catalysed by S-adenosylmethionine decarboxylase: speD (DJ46_3493), speD (DJ46_4105).
(3) S-Adenosylmethioninamine <=> 5'-Methylthioadenosine. S-Adenosylmethioninamine + Putrescine <=> 5'-Methylthioadenosine + Spermidine (R01920, EC 2.5.1.16). Catalysed by spermidine synthase: DJ46_4104, speE (DJ46_4265).
(4) 5'-Methylthioadenosine <=> 5-Methylthio-D-ribose. 5'-Methylthioadenosine + H2O <=> Adenine + 5-Methylthio-D-ribose (R01401, EC 3.2.2.9). Catalysed by adenosylhomocysteine nucleosidase: mtnN (DJ46_1345), mtnN (DJ46_1638), mtnN (DJ46_3279).
(5) 5-Methylthio-D-ribose <=> S-Methyl-5-thio-D-ribose 1-phosphate. ATP + 5-Methylthio-D-ribose <=> ADP + S-Methyl-5-thio-D-ribose 1-phosphate (R04143, EC 2.7.1.100). Catalysed by 5-methylthioribose kinase: mtnK (DJ46_2944), mtnK (DJ46_4783).
Alternative to steps 4-5: 5'-Methylthioadenosine <=> S-Methyl-5-thio-D-ribose 1-phosphate. 5'-Methylthioadenosine + Orthophosphate <=> Adenine + S-Methyl-5-thio-D-ribose 1-phosphate (R01402, EC 2.4.2.28). Catalysed by purine-nucleoside/S-methyl-5'-thioadenosine phosphorylase / adenosine deaminase: DJ46_2740.
(6) S-Methyl-5-thio-D-ribose 1-phosphate <=> S-Methyl-5-thio-D-ribulose 1-phosphate (R04420, EC 5.3.1.23). Catalysed by methylthioribose-1-phosphate isomerase: mtnA (DJ46_2943), mtnA (DJ46_4784).
(7) S-Methyl-5-thio-D-ribulose 1-phosphate <=> 2,3-Diketo-5-methylthiopentyl-1-phosphate. S-Methyl-5-thio-D-ribulose 1-phosphate <=> 2,3-Diketo-5-methylthiopentyl-1-phosphate + H2O (R07392, EC 4.2.1.109). Catalysed by methylthioribulose-1-phosphate dehydratase: mtnB (DJ46_173), mtnB (DJ46_2949).
(8) 2,3-Diketo-5-methylthiopentyl-1-phosphate <=> 2-Hydroxy-3-keto-5-methylthiopentenyl-1-phosphate (R07393, EC 5.3.2.5). Catalysed by 2,3-diketo-5-methylthiopentyl-1-phosphate enolase: mtnW (DJ46_2947).
(9) 2-Hydroxy-3-keto-5-methylthiopentenyl-1-phosphate <=> 1,2-Dihydroxy-5-(methylthio)pent-1-en-3-one. 2-Hydroxy-3-keto-5-methylthiopentenyl-1-phosphate + H2O <=> 1,2-Dihydroxy-5-(methylthio)pent-1-en-3-one + Orthophosphate (R07394, EC 3.1.3.87). Catalysed by 2-hydroxy-3-keto-5-methylthiopentenyl-1-phosphate phosphatase: mtnX (DJ46_2948).
(10) 1,2-Dihydroxy-5-(methylthio)pent-1-en-3-one <=> 4-Methylthio-2-oxobutanoic acid. 1,2-Dihydroxy-5-(methylthio)pent-1-en-3-one + Oxygen <=> 4-Methylthio-2-oxobutanoic acid + Formate (R07364, EC 1.13.11.54). Catalysed by 1,2-dihydroxy-3-keto-5-methylthiopentene dioxygenase: DJ46_2950.
(11) 4-Methylthio-2-oxobutanoic acid => L-Methionine. L-Glutamine + 4-Methylthio-2-oxobutanoic acid <=> 2-Oxoglutaramate + L-Methionine (R12507, EC 2.6.1.117). Catalysed by L-glutamine---4-(methylsulfanyl)-2-oxobutanoate aminotransferase: DJ46_2946.

[Glycolysis (Embden-Meyerhof pathway), glucose => pyruvate (module M00001, complete in this genome)]
(1) alpha-D-Glucose <=> alpha-D-Glucose 6-phosphate. ATP + alpha-D-Glucose <=> ADP + alpha-D-Glucose 6-phosphate (R01786, EC 2.7.1.2). Catalysed by glucokinase: glcK (DJ46_3169).
(2) alpha-D-Glucose 6-phosphate <=> D-Fructose 6-phosphate. Reaction R13199 (pgi), as in step 9 of module M00004.
(3) D-Fructose 6-phosphate <=> D-Fructose 1,6-bisphosphate. ATP + D-Fructose 6-phosphate <=> ADP + D-Fructose 1,6-bisphosphate (R00756, EC 2.7.1.11). Catalysed by 6-phosphofructokinase 1: pfkA (DJ46_3510).
(4) D-Fructose 1,6-bisphosphate <=> Glycerone phosphate + D-Glyceraldehyde 3-phosphate (R01068, EC 4.1.2.13). Catalysed by fructose-bisphosphate aldolase, class II: DJ46_1296, fba (DJ46_4229).
